AGORA2 Staphylococcus aureus subsp aureus str JKD6009: Starch and sucrose metabolism
Organism: Staphylococcus aureus subsp aureus str JKD6009
5 reactions and 4 genes.

reaction | equation | compartment | EC | gene rule | PMID
FFSD: beta-fructofuranosidase | H2O + Sucrose 6-phosphate -> D-Fructose + D-Glucose 6-phosphate | cytosol | 3.2.1.26 | - | -
MALT: Alpha-Glucosidase | H2O + Maltose -> 2 D-glucose | cytosol | 3.2.1.20 | SA009_RS00390 | -
MALT6PH: maltose-6-phosphate hydrolase | H2O + Maltose 6-phosphate -> D-Glucose 6-phosphate + D-glucose | cytosol | 3.2.1.122 | - | -
MALTATr: maltose O-acetyltransferase | Acetyl-CoA + Maltose <-> Acetyl-maltose + CoA | cytosol | 2.3.1.79 | SA009_RS03595 or SA009_RS07320 | -
TRE6PH: trehalose-6-phosphate hydrolase | H2O + alpha,alpha-Trehalose 6-phosphate -> D-Glucose 6-phosphate + D-glucose | cytosol | 3.2.1.93 | SA009_RS13035 | -